BiGGr 562_28692: Exchange and demand reactions
Organism: Escherichia coli (genome 562.28692)
337 reactions.

Boundary reactions, extracellular space, both ways: hydrogenphosphate; carbon dioxide; iron(3+); hydron; manganese(2+); iron(2+); D-glucopyranose; zinc(2+); magnesium(2+); cob(I)alamin(1-); calcium(2+); nickel(2+); copper(2+); selenate; cobalt(2+); water; molybdate; sulfate; ammonium; potassium(1+); sodium(1+); chloride; dioxygen; tungstate; selenite(2-).
Boundary reactions, extracellular space, leaves the system: L-methionine; L-methionine (S)-S-oxide; N-acetyl-D-glucosamine; cellobiose; (R)-carnitine; hypoxanthine; L-isoleucine zwitterion; choline; (S)-lactate; L-leucine zwitterion; D-gluconate; nitrate; L-ornithinium(1+); L-glutamine; L-proline; glycerol; D-mannopyranose; adenine; gamma-aminobutyric acid; acetate; 2-oxoglutarate(2-); L-alanine; L-argininium(1+); L-aspartate(1-); pyruvate; succinate(2-); thymidine; D-ribofuranose; L-tyrosine; cytidine; 2'-deoxycytidine; fumarate(2-); D-glucitol; L-glutamate(1-); guanine; biotinate; 1,4-butanediammonium; spermidine(3+); thymine; xanthosine; 1-(5-hydroxy-2-oxo-2,3-dihydroimidazol-4-yl)urea; uracil; L-valine zwitterion; 7H-xanthine; 2'-deoxyguanosine; aldehydo-L-arabinose; beta-D-fructofuranose; alpha-D-galactose; D-xylopyranose; 2'-deoxyuridine; formate; glycine; dihydrogen; L-lysinium(1+); L-serine; thiamine(1+); L-tryptophan zwitterion; 2'-deoxyinosine; FMN; glutathione disulfide(2-); trimethylamine N-oxide; acetaldehyde; melibiose; sucrose; alpha,alpha-trehalose; palmitoleate; (R)-lactate; myristoleate; hydrogen sulfide; glutathionate(1-); meso-2,6-diaminopimelic acid dizwitterion; N-acetyl-beta-neuraminate; adenosine 5'-monophosphate(2-); dihydroxyacetone; alpha-L-fucose; D-Methionine; L-tartrate(2-); taurine; Maltopentaose; D-glyceraldehyde; D-glucopyranuronate; NMN(-); carbamimidic acid; beta-D-fructofuranose 6-phosphate(2-); L-rhamnopyranose; tetradecanoate; glycolate; D-glucopyranose 6-phosphate(2-); 2-dehydro-3-deoxy-D-gluconate; S-methyl-L-methionine; galactarate(2-); L-idonate; 3H-indole; trans-3-coumarate; acetoacetate; N-acetyl-D-mannosamine; aldehydo-D-galacturonate; adenosine; inosine; sn-glycerol 3-phosphate(2-); butyrate; lactose; octadecanoate; nicotinate; 2'-deoxyadenosine; D-serine; alpha-D-glucosamine 6-phosphate(1-); cadaverine(2+); oleate; cyanate; D-galactonate; glycine betaine; sulfite; L-ascorbic acid; beta-alanine; agmatinium(2+); myo-inositol hexakisphosphate(12-); hydrogenphosphite; hexanoate; L-lyxopyranose; N-Acetylmuramate; decanoate; aldehydo-D-allose; octanoate; 4-(trimethylammonio)butanoate; L-xylulose; GDP(3-); GTP(4-); trimethylammonium; D-fructofuranuronate; Maltotriose; cobinamide; Aerobactin; Coprogen; methane; cobamamide; propionate; nitric oxide; Flavin adenine dinucleotide oxidized; methanol; Fe(III)dicitrate; Fe(III)hydroxamate; Ferrichrome; Fe-enterobactin; Generic ferrioxamine-Fe-III; 3'-AMP(2-); guanosine 3'-monophosphate(2-); 3'-UMP(2-); D-glycerate; (enterobacterial common antigen)x4 core oligosaccharide lipid A.
Boundary reactions, extracellular space, leaves the system: (R)-malate(2-); mercury(2+); ferroheme b(2-); methanesulfonate; 2',3'-cyclic AMP(1-); 2',3'-cyclic GMP(1-); 2',3'-cyclic UMP(1-); sulfonatoacetate; butane-1-sulfonate; ethanesulfonate; tyraminium; IMP(2-); Fe(III)hydoxamate, unloaded; 2,3-diaminopropionate; cadmium(2+); enterobactin; Ferrichrome minus Fe(III); L-cysteinylglycine zwitterion; N,N'-diacetylchitobiose; guanosine 5'-monophosphate(2-); hydrogen peroxide; uridine 5'-monophosphate(2-); pyridoxaminium(1+); fructosyllysine(1+); Phosphoethanolamine KDO(2)-lipid (A); Hepta-acylated core oligosaccharide lipid A (E. coli); ethanolaminium(1+); hexadecanoate; D-glucarate(2-); D-alanine; D-mannitol; maltose; (R)-pantothenate; L-asparagine; citrate(3-); (S)-malate(2-); nitrite; 2-ammonio-2-deoxy-D-glucopyranose; myo-inositol; L-phenylalanine zwitterion; L-threonine zwitterion; uridine; dodecanoate; D-ribofuranose 5-phosphate(2-); glycerol 2-phosphate(2-); Hepta-acylated KDO(2)-lipid (A); cytidine 5'-monophosphate(2-); Maltohexaose; cytosine; ethanol; glycerophosphatidylethanolamine; phenylacetaldehyde; L-histidine zwitterion; dimethyl sulfoxide; (S)-propane-1,2-diol; 3-phenylpropionate; N-acetyl-alpha-D-glucosamine 1-phosphate(2-); galactitol; 1-phosphonato-alpha-D-glucuronate(3-); O-phosphonato-L-threonine(2-); formaldehyde; pyridoxine; N-acetyl-alpha-D-galactosamine; sulfur dioxide; dimethyl sulfide; N-acetyl-alpha-D-galactosamine 1-phosphate(2-); hydrogen cyanide; O(4)-phosphonatotyrosine(2-); UDP-N-acetyl-alpha-D-glucosamine(2-); UDP-N-acetyl-alpha-D-galactosamine(2-); UDP-alpha-D-glucose(2-); UDP-alpha-D-galactose(2-); UDP-alpha-D-glucuronate(3-); 1,4-alpha-D-glucan; O-phosphonato-L-serine(2-); 5'-xanthylate(2-); 2'-deoxyadenosine 5'-monophosphate(2-); 2'-deoxyinosine 5'-phosphate(2-); isethionate; arsenite(3-); thiocyanate; Ferric 2,3-dihydroxybenzoylserine; Ferroxamine minus Fe(3); choline alfoscerate; sn-glycero-3-phosphoglycerol(1-); 1-(sn-glycero-3-O-phosphonato)-1D-myo-inositol; sn-glycero-3-phosphoserine(1-); 2-phenylethanaminium; 3,4-dihydroxyphenylacetaldehyde; L-cysteine zwitterion; guanosine; orotate; 2-(alpha-D-mannosyl)-D-glycerate; L-methionine (R)-S-oxide; 2'-deoxyguanosine 5'-monophosphate(2-); (4-hydroxyphenyl)acetaldehyde; 3-(3-hydroxyphenyl)propanoate; alpha-D-mannose 6-phosphate(2-); Thiosulfate; dinitrogen oxide; Maltotetraose; D-alanyl-D-alanine zwitterion; dTMP(2-); (R)-lipoic acid; pyridoxal; D-glucopyranose 1-phosphate(2-); L-prolinylglycine zwitterion; beta-D-galactose; dUMP(2-); (R)-propane-1,2-diol; superoxide; alpha-D-galactose 1-phosphate(2-); 2'-deoxycytosine 5'-monophosphate(2-); 2',3'-cyclic CMP(1-); 3'-CMP(2-); 7H-purine-2,6,8-triol; shikimate; Coprogen unloaded (no Fe(III)); silver(1+); D-cysteine zwitterion; O-acetyl-L-serine; copper(1+); aerobactinate(3-); dopaminium(1+); D-tartrate(2-); L-galactonate; L-homoserine; (S)-carnitine; L-alanine-D-glutamate-meso-2,6-diaminoheptanedioate-D-alanine; 5-dehydro-D-gluconate; L-alanine-D-glutamate-meso-2,6-diaminoheptanedioate; psicosyllysine(1+); N-Acetyl-D-glucosamine(anhydrous)N-Acetylmuramic acid; propanal; L-alanyl-D-glutamate(1-); S-methyl-5-thio-D-ribofuranose; L-alanyl-L-glutamate(1-); tetracycline zwitterion; minocycline zwitterion; hydroquinone O-beta-D-glucopyranoside; D-xylonate; (2R,4S)-2-methyltetrahydrofuran-2,3,3,4-tetrol; doxorubicin; 3-sulfopropanediol(1-); caesium(1+); Fusidic acid; methylphosphonate(1-); chloramphenicol; novobiocin; 2-deoxy-D-glucopyranose.
Boundary reactions, extracellular space, leaves the system: 6-sulfo-alpha-D-quinovose(1-); N-(4-aminobenzoyl)-L-glutamate; rifampicin; 1-O-methyl-Beta-D-glucuronate; (-)-quinic acid; 3-hydroxypropionate.
Boundary reactions, cytosol, leaves the system: S-adenosyl-4-methylthio-2-oxobutanoate; 5-deoxy-D-ribose; oxamate; ammonioacetaldehyde; p-cresol; (2R,4S)-2-methyltetrahydrofuran-2,3,3,4-tetrol.